P3_C8 (Mvgnu/glyclact): Butanoate metabolism
Organism: an organism or community that the file does not name
15 reactions and 10 genes.
The model file names no subsystems; reactions are grouped by the subsystem or pathway that their identifiers have in BiGG, VMH, KEGG or MetaCyc, so a group may be only a fragment of its pathway.

- Acetaldehyde + Acetyl-CoA + H+ + NADH ⇌ S-acetoin + CoA + NAD+ in the cytosol. AAAN, no gene assigned.
- Butanol + NADP+ → Butanal + H+ + NADPH in the cytosol. Alcohol dehydrogenase (butanol) NADP depnedent (EC 1.1.1.-, 1.1.1.1, 1.1.1.188, 1.1.1.2, 1.1.1.21), no gene assigned. KEGG R03545; MetaNetX MNXR95729.
- Butanal + H+ + NADH ⇌ 1-Butanol + NAD+ in the cytosol. Butanol synthase (EC 1.1.1.-), encoded by BCBOFKEN_00238 or BCBOFKEN_00388. Rhea 33199, 33200; KEGG R03544; MetaNetX MNXR95728.
- Butanal + H+ + NADPH → 1-Butanol + NADP+ in the cytosol. Butanol synthase (NADPH) (EC 1.1.1.-, 1.1.1.1, 1.1.1.188, 1.1.1.2, 1.1.1.21), no gene assigned. KEGG R03545; MetaNetX MNXR95729.
- (R)-3-Hydroxybutanoate + NAD+ ⇌ Acetoacetate + H+ + NADH in the cytosol. 3-HYDROXYBUTYRATE-DEHYDROGENASE-RXN (EC 1.1.1.30), encoded by BCBOFKEN_00347. Rhea 20521, 20522; KEGG R01361; MetaNetX MNXR96232.
- R R 2 3 Butanediol + NAD+ ⇌ R Acetoin + H+ + NADH in the cytosol. R R  butanediol dehydrogenase (EC 1.1.1.4), encoded by BCBOFKEN_03350. MetaNetX MNXR96327.
- R Acetoin + NAD+ → Diacetyl + H+ + NADH in the cytosol. Acetoin dehydrogenase (EC 1.1.1.303), encoded by BCBOFKEN_00852. Rhea 22900, 22901; KEGG R02855; MetaNetX MNXR95419.
- Diacetyl + NADH + H+ → R Acetoin + NAD+ in the cytosol. ACTD_1, encoded by BCBOFKEN_04886.
- R Acetoin + NADP+ → Diacetyl + H+ + NADPH in the cytosol. Acetoin dehydrogenase, encoded by BCBOFKEN_00852. KEGG R02856; MetaNetX MNXR95421.
- Diacetyl + NADH + H+ → S-acetoin + NAD+ in the cytosol. SAOR, encoded by BCBOFKEN_04886.
- ATP + Butyrate (n-C4:0) ⇌ ADP + Butanoyl phosphate in the cytosol. Butyrate kinase (EC 2.7.2.7), encoded by BCBOFKEN_00207. MetaNetX MNXR96349.
- Butanoyl-CoA + Phosphate ⇌ Butanoyl phosphate + CoA in the cytosol. Phosphate butyryltransferase (EC 2.3.1.19), encoded by BCBOFKEN_00205 or BCBOFKEN_03185. Rhea 20892, 20893; KEGG R01174; MetaNetX MNXR102390.
- Acetoacetyl-CoA + H+ + NADPH ⇌ (S)-3-Hydroxybutanoyl-CoA + NADP+ in the cytosol. 3-Hydroxybutanoyl-CoA:NADP+ oxidoreductase (EC 1.1.1.157, 1.1.1.35), no gene assigned. Rhea 16197, 16198; KEGG R01976; MetaNetX MNXR100565.
- CO2 + H2O ⇌ H+ + Bicarbonate in the cytosol. HCO3 equilibration reaction (EC 4.2.1.1), encoded by BCBOFKEN_05483 (can also be spontaneous). Rhea 10748, 10749; KEGG R00132, R10092; MetaNetX MNXR100482.
- 4 H+ + Vinylacetyl-CoA ⇌ Crotonyl-CoA in the cytosol. VACOAI_2, no gene assigned.